Pathway: Fatty acid metabolism - Phenylobacterium parvum
KEGG pathway phb01212
Organism: Phenylobacterium parvum (Prokaryotes > Bacteria > Alphaproteobacteria > Phenylobacterium)
The steps and any description are KEGG's general ones. This genome's genes are matched to them by orthology.
Only part of this genome's gene assignments is listed here.
Class: Pathway map

Fatty acid biosynthesis, elongation (module M00083, complete in this genome):
Step 1: Acetyl-[acyl-carrier protein] + Malonyl-[acyl-carrier protein] => Acetoacetyl-[acp]. Acetyl-[acyl-carrier protein] + Malonyl-[acyl-carrier protein] <=> Acetoacetyl-[acp] + CO2 + Acyl-carrier protein (R04355, EC 2.3.1.179). Catalysed by 3-oxoacyl-[acyl-carrier-protein] synthase II: fabF (HYN04_06030).
Step 2: Acetoacetyl-[acp] => (3R)-3-Hydroxybutanoyl-[acyl-carrier protein]. (3R)-3-Hydroxybutanoyl-[acyl-carrier protein] + NADP+ <=> Acetoacetyl-[acp] + NADPH + H+ (R04533, EC 1.1.1.100). Catalysed by 3-oxoacyl-[acyl-carrier protein] reductase: HYN04_09200.
Step 3: (3R)-3-Hydroxybutanoyl-[acyl-carrier protein] => But-2-enoyl-[acyl-carrier protein]. (3R)-3-Hydroxybutanoyl-[acyl-carrier protein] <=> But-2-enoyl-[acyl-carrier protein] + H2O (R04428, EC 4.2.1.59). Catalysed by 3-hydroxyacyl-[acyl-carrier protein] dehydratase / trans-2-decenoyl-[acyl-carrier protein] isomerase: HYN04_13025; 3-hydroxyacyl-[acyl-carrier-protein] dehydratase: fabZ (HYN04_06940).
Step 4: But-2-enoyl-[acyl-carrier protein] => Butyryl-[acp]. Butyryl-[acp] + NAD+ <=> But-2-enoyl-[acyl-carrier protein] + NADH + H+ (R04429, EC 1.3.1.9). Catalysed by enoyl-[acyl-carrier protein] reductase II: HYN04_01830.
Step 5: Butyryl-[acp] + Malonyl-[acyl-carrier protein] => 3-Oxohexanoyl-[acp]. Butyryl-[acp] + Malonyl-[acyl-carrier protein] <=> 3-Oxohexanoyl-[acp] + CO2 + Acyl-carrier protein (R04952, EC 2.3.1.179). Catalysed by 3-oxoacyl-[acyl-carrier-protein] synthase II: fabF.
Step 6: 3-Oxohexanoyl-[acp] => (3R)-3-Hydroxyhexanoyl-[acyl-carrier protein]. (3R)-3-Hydroxyhexanoyl-[acyl-carrier protein] + NADP+ <=> 3-Oxohexanoyl-[acp] + NADPH + H+ (R04953, EC 1.1.1.100). Catalysed by 3-oxoacyl-[acyl-carrier protein] reductase: HYN04_09200.
Step 7: (3R)-3-Hydroxyhexanoyl-[acyl-carrier protein] => trans-Hex-2-enoyl-[acp]. (3R)-3-Hydroxyhexanoyl-[acyl-carrier protein] <=> trans-Hex-2-enoyl-[acp] + H2O (R04954, EC 4.2.1.59). Catalysed by 3-hydroxyacyl-[acyl-carrier protein] dehydratase / trans-2-decenoyl-[acyl-carrier protein] isomerase: HYN04_13025; 3-hydroxyacyl-[acyl-carrier-protein] dehydratase: fabZ.
Step 8: trans-Hex-2-enoyl-[acp] => Hexanoyl-[acp]. Hexanoyl-[acp] + NAD+ <=> trans-Hex-2-enoyl-[acp] + NADH + H+ (R04955, EC 1.3.1.9). Catalysed by enoyl-[acyl-carrier protein] reductase II: HYN04_01830.
Step 9: Hexanoyl-[acp] + Malonyl-[acyl-carrier protein] => 3-Oxooctanoyl-[acp]. Hexanoyl-[acp] + Malonyl-[acyl-carrier protein] <=> 3-Oxooctanoyl-[acp] + CO2 + Acyl-carrier protein (R04957, EC 2.3.1.179). Catalysed by 3-oxoacyl-[acyl-carrier-protein] synthase II: fabF.
Step 10: 3-Oxooctanoyl-[acp] => (3R)-3-Hydroxyoctanoyl-[acyl-carrier protein]. (3R)-3-Hydroxyoctanoyl-[acyl-carrier protein] + NADP+ <=> 3-Oxooctanoyl-[acp] + NADPH + H+ (R04536, EC 1.1.1.100). Catalysed by 3-oxoacyl-[acyl-carrier protein] reductase: HYN04_09200.
Step 11: (3R)-3-Hydroxyoctanoyl-[acyl-carrier protein] => trans-Oct-2-enoyl-[acp]. (3R)-3-Hydroxyoctanoyl-[acyl-carrier protein] <=> trans-Oct-2-enoyl-[acp] + H2O (R04537, EC 4.2.1.59). Catalysed by 3-hydroxyacyl-[acyl-carrier protein] dehydratase / trans-2-decenoyl-[acyl-carrier protein] isomerase: HYN04_13025; 3-hydroxyacyl-[acyl-carrier-protein] dehydratase: fabZ.
Step 12: trans-Oct-2-enoyl-[acp] => Octanoyl-[acp]. Octanoyl-[acp] + NAD+ <=> trans-Oct-2-enoyl-[acp] + NADH + H+ (R04958, EC 1.3.1.9). Catalysed by enoyl-[acyl-carrier protein] reductase II: HYN04_01830.
Step 13: Octanoyl-[acp] + Malonyl-[acyl-carrier protein] => 3-Oxodecanoyl-[acp]. Octanoyl-[acp] + Malonyl-[acyl-carrier protein] <=> 3-Oxodecanoyl-[acp] + CO2 + Acyl-carrier protein (R04960, EC 2.3.1.179). Catalysed by 3-oxoacyl-[acyl-carrier-protein] synthase II: fabF.
Step 14: 3-Oxodecanoyl-[acp] => (3R)-3-Hydroxydecanoyl-[acyl-carrier protein]. (3R)-3-Hydroxydecanoyl-[acyl-carrier protein] + NADP+ <=> 3-Oxodecanoyl-[acp] + NADPH (R04534, EC 1.1.1.100). Catalysed by 3-oxoacyl-[acyl-carrier protein] reductase: HYN04_09200.
Step 15: (3R)-3-Hydroxydecanoyl-[acyl-carrier protein] => trans-Dec-2-enoyl-[acp]. (3R)-3-Hydroxydecanoyl-[acyl-carrier protein] <=> trans-Dec-2-enoyl-[acp] + H2O (R04535, EC 4.2.1.59). Catalysed by 3-hydroxyacyl-[acyl-carrier protein] dehydratase / trans-2-decenoyl-[acyl-carrier protein] isomerase: HYN04_13025; 3-hydroxyacyl-[acyl-carrier-protein] dehydratase: fabZ.
Step 16: trans-Dec-2-enoyl-[acp] => Decanoyl-[acp]. Decanoyl-[acp] + NAD+ <=> trans-Dec-2-enoyl-[acp] + NADH + H+ (R04961, EC 1.3.1.9). Catalysed by enoyl-[acyl-carrier protein] reductase II: HYN04_01830.
Step 17: Decanoyl-[acp] + Malonyl-[acyl-carrier protein] => 3-Oxododecanoyl-[acp]. Decanoyl-[acp] + Malonyl-[acyl-carrier protein] <=> 3-Oxododecanoyl-[acp] + CO2 + Acyl-carrier protein (R04963, EC 2.3.1.179). Catalysed by 3-oxoacyl-[acyl-carrier-protein] synthase II: fabF.
Step 18: 3-Oxododecanoyl-[acp] => (3R)-3-Hydroxydodecanoyl-[acyl-carrier protein]. (3R)-3-Hydroxydodecanoyl-[acyl-carrier protein] + NADP+ <=> 3-Oxododecanoyl-[acp] + NADPH + H+ (R04964, EC 1.1.1.100). Catalysed by 3-oxoacyl-[acyl-carrier protein] reductase: HYN04_09200.
Step 19: (3R)-3-Hydroxydodecanoyl-[acyl-carrier protein] => trans-Dodec-2-enoyl-[acp]. (3R)-3-Hydroxydodecanoyl-[acyl-carrier protein] <=> trans-Dodec-2-enoyl-[acp] + H2O (R04965, EC 4.2.1.59). Catalysed by 3-hydroxyacyl-[acyl-carrier protein] dehydratase / trans-2-decenoyl-[acyl-carrier protein] isomerase: HYN04_13025; 3-hydroxyacyl-[acyl-carrier-protein] dehydratase: fabZ.
Step 20: trans-Dodec-2-enoyl-[acp] => Dodecanoyl-[acyl-carrier protein]. Dodecanoyl-[acyl-carrier protein] + NAD+ <=> trans-Dodec-2-enoyl-[acp] + NADH + H+ (R04724, EC 1.3.1.9). Catalysed by enoyl-[acyl-carrier protein] reductase II: HYN04_01830.
Step 21: Dodecanoyl-[acyl-carrier protein] + Malonyl-[acyl-carrier protein] => 3-Oxotetradecanoyl-[acp]. Dodecanoyl-[acyl-carrier protein] + Malonyl-[acyl-carrier protein] <=> 3-Oxotetradecanoyl-[acp] + CO2 + Acyl-carrier protein (R04726, EC 2.3.1.179). Catalysed by 3-oxoacyl-[acyl-carrier-protein] synthase II: fabF.
Step 22: 3-Oxotetradecanoyl-[acp] => (3R)-3-Hydroxytetradecanoyl-[acyl-carrier protein]. (3R)-3-Hydroxytetradecanoyl-[acyl-carrier protein] + NADP+ <=> 3-Oxotetradecanoyl-[acp] + NADPH + H+ (R04566, EC 1.1.1.100). Catalysed by 3-oxoacyl-[acyl-carrier protein] reductase: HYN04_09200.
Step 23: (3R)-3-Hydroxytetradecanoyl-[acyl-carrier protein] => trans-Tetradec-2-enoyl-[acp]. (3R)-3-Hydroxytetradecanoyl-[acyl-carrier protein] <=> trans-Tetradec-2-enoyl-[acp] + H2O (R04568, EC 4.2.1.59). Catalysed by 3-hydroxyacyl-[acyl-carrier protein] dehydratase / trans-2-decenoyl-[acyl-carrier protein] isomerase: HYN04_13025; 3-hydroxyacyl-[acyl-carrier-protein] dehydratase: fabZ.
Step 24: trans-Tetradec-2-enoyl-[acp] => Tetradecanoyl-[acp]. Tetradecanoyl-[acp] + NAD+ <=> trans-Tetradec-2-enoyl-[acp] + NADH + H+ (R04966, EC 1.3.1.9). Catalysed by enoyl-[acyl-carrier protein] reductase II: HYN04_01830.
Step 25: Tetradecanoyl-[acp] + Malonyl-[acyl-carrier protein] => 3-Oxohexadecanoyl-[acp]. Tetradecanoyl-[acp] + Malonyl-[acyl-carrier protein] <=> 3-Oxohexadecanoyl-[acp] + CO2 + Acyl-carrier protein (R04968, EC 2.3.1.179). Catalysed by 3-oxoacyl-[acyl-carrier-protein] synthase II: fabF.
Step 26: 3-Oxohexadecanoyl-[acp] => (3R)-3-Hydroxypalmitoyl-[acyl-carrier protein]. (3R)-3-Hydroxypalmitoyl-[acyl-carrier protein] + NADP+ <=> 3-Oxohexadecanoyl-[acp] + NADPH + H+ (R04543, EC 1.1.1.100). Catalysed by 3-oxoacyl-[acyl-carrier protein] reductase: HYN04_09200.
Step 27: (3R)-3-Hydroxypalmitoyl-[acyl-carrier protein] => trans-Hexadec-2-enoyl-[acp]. (3R)-3-Hydroxypalmitoyl-[acyl-carrier protein] <=> trans-Hexadec-2-enoyl-[acp] + H2O (R04544, EC 4.2.1.59). Catalysed by 3-hydroxyacyl-[acyl-carrier protein] dehydratase / trans-2-decenoyl-[acyl-carrier protein] isomerase: HYN04_13025; 3-hydroxyacyl-[acyl-carrier-protein] dehydratase: fabZ.
Step 28: trans-Hexadec-2-enoyl-[acp] => Hexadecanoyl-[acp]. Hexadecanoyl-[acp] + NAD+ <=> trans-Hexadec-2-enoyl-[acp] + NADH + H+ (R04969, EC 1.3.1.9). Catalysed by enoyl-[acyl-carrier protein] reductase II: HYN04_01830.

beta-Oxidation (module M00087, partly present):
Step 1: Palmitoyl-CoA => trans-Hexadec-2-enoyl-CoA. Palmitoyl-CoA + FAD <=> trans-Hexadec-2-enoyl-CoA + FADH2 (R01279, EC 1.3.8.7). Catalysed by acyl-CoA dehydrogenase: HYN04_10150, HYN04_12515.
Step 2: trans-Hexadec-2-enoyl-CoA <=> (S)-3-Hydroxyhexadecanoyl-CoA. Reaction R04738.
Step 3: (S)-3-Hydroxyhexadecanoyl-CoA <=> 3-Oxopalmitoyl-CoA. Reaction R04737.
Step 4: 3-Oxopalmitoyl-CoA <=> Tetradecanoyl-CoA + Acetyl-CoA. Tetradecanoyl-CoA + Acetyl-CoA <=> CoA + 3-Oxopalmitoyl-CoA (R03991, EC 2.3.1.16). Catalysed by acetyl-CoA acyltransferase: HYN04_11100.
Step 5: Tetradecanoyl-CoA => trans-Tetradec-2-enoyl-CoA. Tetradecanoyl-CoA + FAD <=> trans-Tetradec-2-enoyl-CoA + FADH2 (R03990, EC 1.3.8.7). Catalysed by acyl-CoA dehydrogenase: HYN04_10150, HYN04_12515.
Step 6: trans-Tetradec-2-enoyl-CoA <=> (S)-3-Hydroxytetradecanoyl-CoA. Reaction R04740.
Step 7: (S)-3-Hydroxytetradecanoyl-CoA <=> 3-Oxotetradecanoyl-CoA. Reaction R04739.
Step 8: 3-Oxotetradecanoyl-CoA <=> Lauroyl-CoA + Acetyl-CoA. Lauroyl-CoA + Acetyl-CoA <=> CoA + 3-Oxotetradecanoyl-CoA (R03858, EC 2.3.1.16). Catalysed by acetyl-CoA acyltransferase: HYN04_11100.
Step 9: Lauroyl-CoA => 2-trans-Dodecenoyl-CoA. Lauroyl-CoA + FAD <=> 2-trans-Dodecenoyl-CoA + FADH2 (R03857, EC 1.3.8.7). Catalysed by acyl-CoA dehydrogenase: HYN04_10150, HYN04_12515.
Step 10: 2-trans-Dodecenoyl-CoA <=> (S)-3-Hydroxydodecanoyl-CoA. Reaction R04170.
Step 11: (S)-3-Hydroxydodecanoyl-CoA <=> 3-Oxododecanoyl-CoA. Reaction R04741.
Step 12: 3-Oxododecanoyl-CoA <=> Decanoyl-CoA + Acetyl-CoA. Decanoyl-CoA + Acetyl-CoA <=> CoA + 3-Oxododecanoyl-CoA (R04742, EC 2.3.1.16). Catalysed by acetyl-CoA acyltransferase: HYN04_11100.
Step 13: Decanoyl-CoA => trans-Dec-2-enoyl-CoA. Decanoyl-CoA + FAD <=> trans-Dec-2-enoyl-CoA + FADH2 (R04754, EC 1.3.8.7). Catalysed by acyl-CoA dehydrogenase: HYN04_10150, HYN04_12515.
Step 14: trans-Dec-2-enoyl-CoA <=> (S)-Hydroxydecanoyl-CoA. Reaction R04744.
Step 15: (S)-Hydroxydecanoyl-CoA <=> 3-Oxodecanoyl-CoA. Reaction R04743.
Step 16: 3-Oxodecanoyl-CoA <=> Octanoyl-CoA + Acetyl-CoA. Octanoyl-CoA + Acetyl-CoA <=> CoA + 3-Oxodecanoyl-CoA (R03778, EC 2.3.1.16). Catalysed by acetyl-CoA acyltransferase: HYN04_11100.
Step 17: Octanoyl-CoA => trans-Oct-2-enoyl-CoA. Octanoyl-CoA + FAD <=> trans-Oct-2-enoyl-CoA + FADH2 (R03777, EC 1.3.8.7). Catalysed by acyl-CoA dehydrogenase: HYN04_10150, HYN04_12515.
Step 18: trans-Oct-2-enoyl-CoA <=> (S)-3-Hydroxyoctanoyl-CoA. Reaction R04746.
Step 19: (S)-3-Hydroxyoctanoyl-CoA <=> 3-Oxooctanoyl-CoA. Reaction R04745.
Step 20: 3-Oxooctanoyl-CoA <=> Hexanoyl-CoA + Acetyl-CoA. Hexanoyl-CoA + Acetyl-CoA <=> CoA + 3-Oxooctanoyl-CoA (R04747, EC 2.3.1.16). Catalysed by acetyl-CoA acyltransferase: HYN04_11100.
Step 21: Hexanoyl-CoA => trans-Hex-2-enoyl-CoA. Hexanoyl-CoA + FAD <=> trans-Hex-2-enoyl-CoA + FADH2 (R04751, EC 1.3.8.7). Catalysed by acyl-CoA dehydrogenase: HYN04_10150, HYN04_12515.
Step 22: trans-Hex-2-enoyl-CoA <=> (S)-Hydroxyhexanoyl-CoA. Reaction R04749.
Step 23: (S)-Hydroxyhexanoyl-CoA <=> 3-Oxohexanoyl-CoA. Reaction R04748.
Step 24: 3-Oxohexanoyl-CoA <=> Butanoyl-CoA + Acetyl-CoA. Acetyl-CoA + Butanoyl-CoA <=> CoA + 3-Oxohexanoyl-CoA (R01177, EC 2.3.1.16, 2.3.1.9). Catalysed by acetyl-CoA C-acetyltransferase: HYN04_02185, HYN04_05370, HYN04_09235, HYN04_10840, HYN04_11735; acetyl-CoA acyltransferase: HYN04_11100.
Step 25: Butanoyl-CoA <=> Crotonoyl-CoA. Butanoyl-CoA + FAD <=> FADH2 + Crotonoyl-CoA (R01175, EC 1.3.8.7). Catalysed by acyl-CoA dehydrogenase: HYN04_10150, HYN04_12515.
Step 26: Crotonoyl-CoA <=> (S)-3-Hydroxybutanoyl-CoA. Reaction R03026.
Step 27: (S)-3-Hydroxybutanoyl-CoA <=> Acetoacetyl-CoA. Reaction R01975.
Step 28: Acetoacetyl-CoA <=> Acetyl-CoA. 2 Acetyl-CoA <=> CoA + Acetoacetyl-CoA (R00238, EC 2.3.1.16, 2.3.1.9). Catalysed by acetyl-CoA C-acetyltransferase: HYN04_02185, HYN04_05370, HYN04_09235, HYN04_10840, HYN04_11735; acetyl-CoA acyltransferase: HYN04_11100.

Further reactions:
- Acetyl-CoA => Malonyl-CoA. ATP + Acetyl-CoA + HCO3- <=> ADP + Orthophosphate + Malonyl-CoA (R00742, EC 6.4.1.2). Catalysed by acetyl-CoA carboxylase, biotin carboxylase subunit: accC (HYN04_07420); acetyl-CoA carboxylase carboxyl transferase subunit beta: HYN04_00610; acetyl-CoA carboxylase biotin carboxyl carrier protein: accB (HYN04_07415).
- Malonyl-CoA => Malonyl-[acyl-carrier protein]. Malonyl-CoA + Acyl-carrier protein <=> CoA + Malonyl-[acyl-carrier protein] (R01626, EC 2.3.1.39). Catalysed by [acyl-carrier-protein] S-malonyltransferase: fabD (HYN04_06015).
- Hexadecanoyl-[acp] => 3-Oxostearoyl-[acp]. Hexadecanoyl-[acp] + Malonyl-[acyl-carrier protein] <=> 3-Oxostearoyl-[acp] + Acyl-carrier protein + CO2 (R07762, EC 2.3.1.179). Catalysed by 3-oxoacyl-[acyl-carrier-protein] synthase II: fabF.
- 3-Oxostearoyl-[acp] => (3R)-3-Hydroxyoctadecanoyl-[acyl-carrier protein]. 3-Oxostearoyl-[acp] + NADPH + H+ <=> (3R)-3-Hydroxyoctadecanoyl-[acyl-carrier protein] + NADP+ (R07763, EC 1.1.1.100). Catalysed by 3-oxoacyl-[acyl-carrier protein] reductase: HYN04_09200.
- (3R)-3-Hydroxyoctadecanoyl-[acyl-carrier protein] => (2E)-Octadecenoyl-[acp]. (3R)-3-Hydroxyoctadecanoyl-[acyl-carrier protein] <=> (2E)-Octadecenoyl-[acp] + H2O (R07764, EC 2.3.1.-, 4.2.1.-). Catalysed by 3-hydroxyacyl-[acyl-carrier-protein] dehydratase: fabZ.
- (2E)-Octadecenoyl-[acp] => Octadecanoyl-[acyl-carrier protein]. (2E)-Octadecenoyl-[acp] + NADH + H+ <=> Octadecanoyl-[acyl-carrier protein] + NAD+ (R07765, EC 1.3.1.9). Catalysed by enoyl-[acyl-carrier protein] reductase II: HYN04_01830.

Modules complete in this genome:
- Fatty acid biosynthesis, elongation (M00083)
